Biosynthesis of cofactors - Streptomyces gobiensis (part 2 of 2)
KEGG pathway sgob01240
Organism: Streptomyces gobiensis (Prokaryotes > Bacteria > Actinomycetota > Streptomyces)
Derived from the reference map by orthology, which does not show that the pathway is active here.

Heme biosynthesis, plants and bacteria, glutamate => heme (module M00121, partly present):
(2) L-Glutamyl-tRNA(Glu) => (S)-4-Amino-5-oxopentanoate. Reaction R04109 (test1122_15145), as in step 1 of module M00926.
(3) (S)-4-Amino-5-oxopentanoate => 5-Aminolevulinate. Reaction R02272 (hemL), as in step 2 of module M00926.
(4) 5-Aminolevulinate => Porphobilinogen. Reaction R00036 (hemB), as in step 3 of module M00926.
(5) Porphobilinogen => Hydroxymethylbilane. Reaction R00084 (hemC), as in step 4 of module M00926.
(6) Hydroxymethylbilane => Uroporphyrinogen III. Reaction R03165 (test1122_08190, test1122_15155), as in step 5 of module M00926.
(7) Uroporphyrinogen III => Coproporphyrinogen III. Reaction R03197 (hemE), as in step 6 of module M00926.
(8) Coproporphyrinogen III => Protoporphyrinogen IX. Reaction R03220 or R06895. No gene is listed for this step.
(9) Protoporphyrinogen IX => Protoporphyrin. Protoporphyrinogen IX + 3 Oxygen <=> Protoporphyrin + 3 Hydrogen peroxide (R03222, EC 1.3.3.4). Catalysed by protoporphyrinogen/coproporphyrinogen III oxidase: hemG.
(10) Protoporphyrin => Heme. Protoporphyrin + Fe2+ <=> Heme + 2 H+ (R00310, EC 4.98.1.1). Catalysed by protoporphyrin/coproporphyrin ferrochelatase: test1122_21690.

De novo pyrimidine biosynthesis, glutamine (+ PRPP) => UMP (module M00051, partly present):
(1) L-Glutamine => Carbamoyl phosphate. 2 ATP + L-Glutamine + HCO3- + H2O <=> 2 ADP + Orthophosphate + L-Glutamate + Carbamoyl phosphate (R00575, EC 6.3.5.5). Catalysed by carbamoyl-phosphate synthase large subunit: carB (test1122_00580); carbamoyl-phosphate synthase small subunit: carA (test1122_00585).
(2) Carbamoyl phosphate => N-Carbamoyl-L-aspartate. Carbamoyl phosphate + L-Aspartate <=> Orthophosphate + N-Carbamoyl-L-aspartate (R01397, EC 2.1.3.2). Catalysed by aspartate carbamoyltransferase catalytic subunit: test1122_00600.
(3) N-Carbamoyl-L-aspartate => (S)-Dihydroorotate. (S)-Dihydroorotate + H2O <=> N-Carbamoyl-L-aspartate (R01993, EC 3.5.2.3). Catalysed by dihydroorotase: test1122_00595.
(4) (S)-Dihydroorotate => Orotate. (S)-Dihydroorotate + Quinone <=> Orotate + Hydroquinone (R01868, EC 1.3.5.2). Catalysed by dihydroorotate dehydrogenase: test1122_00575.
(5) Orotate + 5-Phospho-alpha-D-ribose 1-diphosphate => Orotidine 5'-phosphate. Orotidine 5'-phosphate + Diphosphate <=> Orotate + 5-Phospho-alpha-D-ribose 1-diphosphate (R01870, EC 2.4.2.10). Catalysed by orotate phosphoribosyltransferase: pyrE (test1122_13955).
(6) Orotidine 5'-phosphate => UMP. Orotidine 5'-phosphate <=> UMP + CO2 (R00965, EC 4.1.1.23). Catalysed by orotidine-5'-phosphate decarboxylase: pyrF (test1122_00570).

Pimeloyl-ACP biosynthesis, BioC-BioH pathway, malonyl-ACP => pimeloyl-ACP (module M00572, partly present):
(1) Malonyl-[acyl-carrier protein] => Malonyl-[acp] methyl ester. Reaction R09543. No gene is listed for this step.
(2) Malonyl-[acp] methyl ester => 3-Ketoglutaryl-[acp] methyl ester. Malonyl-[acp] methyl ester + Malonyl-[acyl-carrier protein] <=> 3-Ketoglutaryl-[acp] methyl ester + CO2 + Acyl-carrier protein (R10115, EC 2.3.1.179). Catalysed by 3-oxoacyl-[acyl-carrier-protein] synthase II: fabF (test1122_05345), test1122_22055, test1122_22110, test1122_22340, test1122_22350, test1122_22405.
(3) 3-Ketoglutaryl-[acp] methyl ester => 3-Hydroxyglutaryl-[acp] methyl ester. 3-Ketoglutaryl-[acp] methyl ester + NADPH + H+ <=> 3-Hydroxyglutaryl-[acp] methyl ester + NADP+ (R10116, EC 1.1.1.100). Catalysed by 3-oxoacyl-[acyl-carrier protein] reductase: fabG (test1122_02170), test1122_02255, test1122_18980, test1122_22010, test1122_22070, fabG (test1122_22375), fabG (test1122_25860).
(4) 3-Hydroxyglutaryl-[acp] methyl ester => Enoylglutaryl-[acp] methyl ester. 3-Hydroxyglutaryl-[acp] methyl ester <=> Enoylglutaryl-[acp] methyl ester + H2O (R10117, EC 4.2.1.59). Catalysed by 3-hydroxyacyl-[acyl-carrier-protein] dehydratase: test1122_22370, test1122_22420, test1122_22425.
(5) Enoylglutaryl-[acp] methyl ester => Glutaryl-[acp] methyl ester. Reaction R10118. No gene is listed for this step.
(6) Glutaryl-[acp] methyl ester => 3-Ketopimeloyl-[acp] methyl ester. Glutaryl-[acp] methyl ester + Malonyl-[acyl-carrier protein] <=> 3-Ketopimeloyl-[acp] methyl ester + CO2 + Acyl-carrier protein (R10119, EC 2.3.1.179). Catalysed by 3-oxoacyl-[acyl-carrier-protein] synthase II: fabF, test1122_22055, test1122_22110, test1122_22340, test1122_22350, test1122_22405.
(7) 3-Ketopimeloyl-[acp] methyl ester => 3-Hydroxypimeloyl-[acp] methyl ester. 3-Ketopimeloyl-[acp] methyl ester + NADPH + H+ <=> 3-Hydroxypimeloyl-[acp] methyl ester + NADP+ (R10120, EC 1.1.1.100). Catalysed by 3-oxoacyl-[acyl-carrier protein] reductase: fabG, test1122_02255, test1122_18980, test1122_22010, test1122_22070.
(8) 3-Hydroxypimeloyl-[acp] methyl ester => Enoylpimeloyl-[acp] methyl ester. 3-Hydroxypimeloyl-[acp] methyl ester <=> Enoylpimeloyl-[acp] methyl ester + H2O (R10121, EC 4.2.1.59). Catalysed by 3-hydroxyacyl-[acyl-carrier-protein] dehydratase: test1122_22370, test1122_22420, test1122_22425.
(9) Enoylpimeloyl-[acp] methyl ester => Pimeloyl-[acyl-carrier protein] methyl ester. Reaction R10122. No gene is listed for this step.
(10) Pimeloyl-[acyl-carrier protein] methyl ester => Pimeloyl-[acyl-carrier protein]. Reaction R09725. No gene is listed for this step.

Thiamine biosynthesis, prokaryotes, AIR (+ DXP/glycine) => TMP/TPP (module M00895, partly present):
(1) Sulfur-carrier protein => Adenylyl-[sulfur-carrier protein]. Reaction R07459. No gene is listed for this step.
(2) Adenylyl-[sulfur-carrier protein] => Thiocarboxy-[sulfur-carrier protein]. Reaction R07461. No gene is listed for this step.
(3) New starting compound: Glycine => Iminoglycine. Glycine + Oxygen <=> Iminoglycine + Hydrogen peroxide (R07463, EC 1.4.3.19). Catalysed by glycine oxidase: thiO (test1122_03605).
(4) 1-Deoxy-D-xylulose 5-phosphate + Iminoglycine + Thiocarboxy-[sulfur-carrier protein] => 2-[(2R,5Z)-2-Carboxy-4-methylthiazol-5(2H)-ylidene]ethyl phosphate. 1-Deoxy-D-xylulose 5-phosphate + Iminoglycine + Thiocarboxy-[sulfur-carrier protein] <=> 2-[(2R,5Z)-2-Carboxy-4-methylthiazol-5(2H)-ylidene]ethyl phosphate + Sulfur-carrier protein + 2 H2O (R10247, EC 2.8.1.10). Catalysed by thiazole synthase: test1122_03615.
(5) 2-[(2R,5Z)-2-Carboxy-4-methylthiazol-5(2H)-ylidene]ethyl phosphate => 2-(2-Carboxy-4-methylthiazol-5-yl)ethyl phosphate. Reaction R09977. No gene is listed for this step.
(6) New starting compound: Aminoimidazole ribotide => 4-Amino-2-methyl-5-(phosphooxymethyl)pyrimidine. Aminoimidazole ribotide + S-Adenosyl-L-methionine <=> 4-Amino-2-methyl-5-(phosphooxymethyl)pyrimidine + 5'-Deoxyadenosine + L-Methionine + Formate + CO (R03472, EC 4.1.99.17). Catalysed by phosphomethylpyrimidine synthase: thiC (test1122_12840).
(7) 4-Amino-2-methyl-5-(phosphooxymethyl)pyrimidine => 4-Amino-5-hydroxymethyl-2-methylpyrimidine diphosphate. ATP + 4-Amino-2-methyl-5-(phosphooxymethyl)pyrimidine <=> ADP + 4-Amino-5-hydroxymethyl-2-methylpyrimidine diphosphate (R04509, EC 2.7.4.7). Catalysed by hydroxymethylpyrimidine/phosphomethylpyrimidine kinase: thiD (test1122_20200).
(8) 4-Amino-5-hydroxymethyl-2-methylpyrimidine diphosphate + 2-(2-Carboxy-4-methylthiazol-5-yl)ethyl phosphate => Thiamin monophosphate. 4-Amino-5-hydroxymethyl-2-methylpyrimidine diphosphate + 2-(2-Carboxy-4-methylthiazol-5-yl)ethyl phosphate <=> Thiamin monophosphate + Diphosphate + CO2 (R10712, EC 2.5.1.3). Catalysed by thiamine-phosphate pyrophosphorylase: thiE (test1122_03590).
(9) Thiamin monophosphate => Thiamin diphosphate. ATP + Thiamin monophosphate <=> ADP + Thiamin diphosphate (R00617, EC 2.7.4.16). Catalysed by thiamine-monophosphate kinase: test1122_20195.

NAD biosynthesis, tryptophan => quinolinate => NAD (module M00912, partly present):
(1) L-Tryptophan => L-Formylkynurenine. L-Tryptophan + Oxygen <=> L-Formylkynurenine (R00678, EC 1.13.11.11). Catalysed by tryptophan 2,3-dioxygenase: test1122_13970.
(2) L-Formylkynurenine => L-Kynurenine. Reaction R01959. No gene is listed for this step.
(3) L-Kynurenine => 3-Hydroxy-L-kynurenine. Reaction R01960. No gene is listed for this step.
(4) 3-Hydroxy-L-kynurenine => 3-Hydroxyanthranilate. 3-Hydroxy-L-kynurenine + H2O <=> 3-Hydroxyanthranilate + L-Alanine (R02668, EC 3.7.1.3). Catalysed by kynureninase: kynU (test1122_13975).
(5) 3-Hydroxyanthranilate => 2-Amino-3-carboxymuconate semialdehyde. Reaction R02665. No gene is listed for this step.
(6) 2-Amino-3-carboxymuconate semialdehyde => Quinolinate. Quinolinate + H2O <=> 2-Amino-3-carboxymuconate semialdehyde (R04293). Non-enzymatic.
(7) Quinolinate => Nicotinate D-ribonucleotide. Reaction R03348 (nadC), as in step 3 of module M00115.
(8) Nicotinate D-ribonucleotide => Deamino-NAD+. Reaction R03005 (nadD), as in step 4 of module M00115.
(9) Deamino-NAD+ => NAD+. Reaction R00257 (test1122_04550), as in step 5 of module M00115.

Pantothenate biosynthesis, valine/L-aspartate => pantothenate (module M00119, partly present):
(1) L-Valine <=> 3-Methyl-2-oxobutanoic acid. L-Valine + 2-Oxoglutarate <=> 3-Methyl-2-oxobutanoic acid + L-Glutamate (R01214, EC 2.6.1.42). Catalysed by branched-chain amino acid aminotransferase: test1122_00880, test1122_20020, test1122_20510.
(2) 3-Methyl-2-oxobutanoic acid => 2-Dehydropantoate. 5,10-Methylenetetrahydrofolate + 3-Methyl-2-oxobutanoic acid + H2O <=> Tetrahydrofolate + 2-Dehydropantoate (R01226, EC 2.1.2.11). Catalysed by 3-methyl-2-oxobutanoate hydroxymethyltransferase: panB (test1122_04565).
(3) 2-Dehydropantoate => (R)-Pantoate. Reaction R02472. No gene is listed for this step.
(4) New starting compound: L-Aspartate => beta-Alanine. L-Aspartate <=> beta-Alanine + CO2 (R00489, EC 4.1.1.11). Catalysed by aspartate 1-decarboxylase: test1122_21365.
(5) (R)-Pantoate + beta-Alanine => Pantothenate. ATP + (R)-Pantoate + beta-Alanine <=> AMP + Diphosphate + Pantothenate (R02473, EC 6.3.2.1). Catalysed by pantoate--beta-alanine ligase: panC (test1122_11025).

Molybdenum cofactor biosynthesis, GTP => molybdenum cofactor (module M00880, partly present):
(1) GTP => (8S)-3',8-Cyclo-7,8-dihydroguanosine 5'-triphosphate. GTP + S-Adenosyl-L-methionine + Reduced acceptor <=> (8S)-3',8-Cyclo-7,8-dihydroguanosine 5'-triphosphate + 5'-Deoxyadenosine + L-Methionine + Acceptor (R09394, EC 4.1.99.22). Catalysed by GTP 3',8-cyclase: moaA (test1122_02205).
(2) (8S)-3',8-Cyclo-7,8-dihydroguanosine 5'-triphosphate => Precursor Z. (8S)-3',8-Cyclo-7,8-dihydroguanosine 5'-triphosphate + H2O <=> Precursor Z + Diphosphate (R11372, EC 4.6.1.17). Catalysed by cyclic pyranopterin monophosphate synthase: moaC (test1122_09290).
(3) Precursor Z => Molybdopterin. Precursor Z + 2 Thiocarboxy-[sulfur-carrier protein] <=> Molybdopterin + 2 Sulfur-carrier protein (R09395, EC 2.8.1.12). Catalysed by molybdopterin synthase catalytic subunit: test1122_18550.
(4) Molybdopterin => Adenylated molybdopterin. Reaction R09726. No gene is listed for this step.
(5) Adenylated molybdopterin => Molybdoenzyme molybdenum cofactor. Adenylated molybdopterin + Molybdate <=> Molybdoenzyme molybdenum cofactor + AMP + H2O (R09735, EC 2.10.1.1). Catalysed by molybdopterin molybdotransferase: test1122_09295, test1122_13535.

C1-unit interconversion, prokaryotes (module M00140, partly present):
(1) Tetrahydrofolate => 5,10-Methylenetetrahydrofolate. 5,10-Methylenetetrahydrofolate + Glycine + H2O <=> Tetrahydrofolate + L-Serine (R00945, EC 2.1.2.1). Catalysed by glycine hydroxymethyltransferase: test1122_19790, test1122_24430.
(2) 5,10-Methylenetetrahydrofolate <=> 5,10-Methenyltetrahydrofolate. 5,10-Methylenetetrahydrofolate + NADP+ <=> 5,10-Methenyltetrahydrofolate + NADPH (R01220, EC 1.5.1.5). Catalysed by methylenetetrahydrofolate dehydrogenase (NADP+) / methenyltetrahydrofolate cyclohydrolase: test1122_16860.
(3) 5,10-Methenyltetrahydrofolate <=> 10-Formyltetrahydrofolate. 5,10-Methenyltetrahydrofolate + H2O <=> 10-Formyltetrahydrofolate + H+ (R01655, EC 3.5.4.9). Catalysed by methylenetetrahydrofolate dehydrogenase (NADP+) / methenyltetrahydrofolate cyclohydrolase: test1122_16860.
(4) 10-Formyltetrahydrofolate => Tetrahydrofolate. Reaction R00943. No gene is listed for this step.

Further reactions:
Demethylmenaquinol => Menaquinol. Demethylmenaquinol + S-Adenosyl-L-methionine <=> Menaquinol + S-Adenosyl-L-homocysteine (R09736, EC 2.1.1.163). Catalysed by demethylmenaquinone methyltransferase / 2-methoxy-6-polyprenyl-1,4-benzoquinol methylase: test1122_15440.
4-Hydroxybenzoate + all-trans-Polyprenyl diphosphate => 4-Hydroxy-3-polyprenylbenzoate. all-trans-Polyprenyl diphosphate + 4-Hydroxybenzoate <=> 4-Hydroxy-3-polyprenylbenzoate + Diphosphate (R05000, EC 2.5.1.39). Catalysed by 4-hydroxybenzoate polyprenyltransferase: test1122_15290.
4-Hydroxy-3-polyprenylbenzoate => 2-Polyprenylphenol. 2-Polyprenylphenol + CO2 <=> 4-Hydroxy-3-polyprenylbenzoate (R04985, EC 4.1.1.98). Catalysed by 4-hydroxy-3-polyprenylbenzoate decarboxylase: test1122_15295; flavin prenyltransferase: test1122_15320.
2-Methoxy-6-all-trans-polyprenyl-1,4-benzoquinol => 5-Methoxy-2-methyl-3-(all-trans-polyprenyl)benzene-1,4-diol. S-Adenosyl-L-methionine + 2-Methoxy-6-all-trans-polyprenyl-1,4-benzoquinol <=> S-Adenosyl-L-homocysteine + 5-Methoxy-2-methyl-3-(all-trans-polyprenyl)benzene-1,4-diol (R09737, EC 2.1.1.201). Catalysed by demethylmenaquinone methyltransferase / 2-methoxy-6-polyprenyl-1,4-benzoquinol methylase: test1122_15440.
D-Fructose 6-phosphate => D-Mannose 6-phosphate. D-Mannose 6-phosphate <=> D-Fructose 6-phosphate (R00772, EC 5.3.1.8). Catalysed by mannose-6-phosphate isomerase: manA (test1122_08505).
D-Mannose 1-phosphate => GDP-mannose. GTP + D-Mannose 1-phosphate <=> Diphosphate + GDP-mannose (R00885, EC 2.7.7.13). Catalysed by mannose-1-phosphate guanylyltransferase: test1122_08630.
7,8-Dihydroneopterin => 6-(Hydroxymethyl)-7,8-dihydropterin. 7,8-Dihydroneopterin <=> Glycolaldehyde + 6-(Hydroxymethyl)-7,8-dihydropterin (R03504, EC 4.1.2.25). Catalysed by 7,8-dihydroneopterin aldolase/epimerase/oxygenase: folB (test1122_11115).
6-(Hydroxymethyl)-7,8-dihydropterin => Dihydropteroate. 6-(Hydroxymethyl)-7,8-dihydropterin + 4-Aminobenzoate <=> Dihydropteroate + H2O (R03066, EC 2.5.1.15). Catalysed by dihydropteroate synthase: folP (test1122_11105).
6-Hydroxymethyl-7,8-dihydropterin diphosphate => Dihydropteroate. 6-Hydroxymethyl-7,8-dihydropterin diphosphate + 4-Aminobenzoate <=> Diphosphate + Dihydropteroate (R03067, EC 2.5.1.15). Catalysed by dihydropteroate synthase: folP.
Dihydropteroate => Dihydrofolate. ATP + Dihydropteroate + L-Glutamate <=> ADP + Orthophosphate + Dihydrofolate (R02237, EC 6.3.2.12, 6.3.2.17). Catalysed by dihydrofolate synthase / folylpolyglutamate synthase: test1122_06555.
D-Glucose 1-phosphate => UDP-glucose. UTP + D-Glucose 1-phosphate <=> Diphosphate + UDP-glucose (R00289, EC 2.7.7.9). Catalysed by UTP--glucose-1-phosphate uridylyltransferase: galU (test1122_09300).
UDP-glucose => UDP-glucuronate. UDP-glucose + H2O + 2 NAD+ <=> UDP-glucuronate + 2 NADH + 2 H+ (R00286, EC 1.1.1.22). Catalysed by UDPglucose 6-dehydrogenase: test1122_08680.
2-Oxo-3-hydroxy-4-phosphobutanoate <=> O-Phospho-4-hydroxy-L-threonine. O-Phospho-4-hydroxy-L-threonine + 2-Oxoglutarate <=> 2-Oxo-3-hydroxy-4-phosphobutanoate + L-Glutamate (R05085, EC 2.6.1.52). Catalysed by phosphoserine aminotransferase: serC (test1122_10265).
Pyridoxine phosphate => Pyridoxal phosphate. Pyridoxine phosphate + Oxygen <=> Hydrogen peroxide + Pyridoxal phosphate (R00278, EC 1.4.3.5). Catalysed by pyridoxamine 5'-phosphate oxidase: pdxH (test1122_10150).
(2S)-2-Phospholactate => (2S)-Lactyl-2-diphospho-5'-guanosine. (2S)-2-Phospholactate + GTP <=> (2S)-Lactyl-2-diphospho-5'-guanosine + Diphosphate (R09397, EC 2.7.7.68). Catalysed by 2-phospho-L-lactate/phosphoenolpyruvate guanylyltransferase: cofC (test1122_20165).
(2S)-Lactyl-2-diphospho-5'-guanosine + 7,8-Didemethyl-8-hydroxy-5-deazariboflavin => Coenzyme F420-0. 7,8-Didemethyl-8-hydroxy-5-deazariboflavin + (2S)-Lactyl-2-diphospho-5'-guanosine <=> Coenzyme F420-0 + GMP (R09398, EC 2.7.8.28). Catalysed by LPPG:FO 2-phospho-L-lactate transferase: cofD (test1122_08555).
3-Aminopropanal => beta-Alanine. 3-Aminopropanal + NAD+ + H2O <=> beta-Alanine + NADH + H+ (R00904, EC 1.2.1.3). Catalysed by aldehyde dehydrogenase (NAD+): test1122_01680, test1122_04960, test1122_11200, test1122_17300.
8-Amino-7-(carboxyamino)nonanoate => Dethiobiotin. 8-Amino-7-(carboxyamino)nonanoate + ATP <=> Dethiobiotin + ADP + Orthophosphate (R12934, EC 6.3.3.3). Catalysed by dethiobiotin synthetase: bioD.
L-Glutamate => gamma-L-Glutamyl-L-cysteine. ATP + L-Glutamate + L-Cysteine <=> ADP + Orthophosphate + gamma-L-Glutamyl-L-cysteine (R00894, EC 6.3.2.2). Catalysed by glutamate---cysteine ligase: egtA (test1122_11465).
D-Ribose 5-phosphate + D-Glyceraldehyde 3-phosphate + L-Glutamine => Pyridoxal phosphate. D-Ribose 5-phosphate + D-Glyceraldehyde 3-phosphate + L-Glutamine <=> Pyridoxal phosphate + L-Glutamate + 3 H2O + Orthophosphate (R10089, EC 4.3.3.6). Catalysed by pyridoxal 5'-phosphate synthase pdxS subunit: pdxS (test1122_00780); pyridoxal 5'-phosphate synthase pdxT subunit: pdxT (test1122_00775).
7,8-Dihydroneopterin 3'-triphosphate => 7,8-Dihydroneopterin. 7,8-Dihydroneopterin 3'-triphosphate + 3 H2O <=> 7,8-Dihydroneopterin + 3 Orthophosphate (R04620, EC 3.1.3.1). Catalysed by alkaline phosphatase D: test1122_03395, test1122_04670, test1122_18905, test1122_26030.
Chorismate => 4-Amino-4-deoxychorismate. Chorismate + L-Glutamine <=> 4-Amino-4-deoxychorismate + L-Glutamate (R01716, EC 2.6.1.85). Catalysed by para-aminobenzoate synthetase component II: test1122_13260; para-aminobenzoate synthetase component I: test1122_00885; para-aminobenzoate synthetase: pabB (test1122_20505).
Phylloquinone => Phylloquinol. Phylloquinone + NADH + H+ <=> Phylloquinol + NAD+ (R03816, EC 1.6.5.2). Catalysed by NAD(P)H dehydrogenase (quinone): test1122_10010.
Heme => Heme O. Heme + H2O + trans,trans-Farnesyl diphosphate <=> Heme O + Diphosphate (R07411, EC 2.5.1.141). Catalysed by heme o synthase: test1122_02600.
Heme O => Heme A. Heme O + H2O + 2 Acceptor <=> Heme A + 2 Reduced acceptor (R07412, EC 1.17.99.9). Catalysed by heme a synthase: test1122_02615.
GTP => 7,8-Dihydroneopterin 3'-triphosphate. GTP + H2O <=> 7,8-Dihydroneopterin 3'-triphosphate + Formate (R00424, EC 3.5.4.16). Catalysed by GTP cyclohydrolase IA: folE (test1122_11130).
4-Methyl-5-(2-phosphooxyethyl)thiazole + 4-Amino-5-hydroxymethyl-2-methylpyrimidine diphosphate => Thiamin monophosphate. 4-Amino-5-hydroxymethyl-2-methylpyrimidine diphosphate + 4-Methyl-5-(2-phosphooxyethyl)thiazole <=> Diphosphate + Thiamin monophosphate (R03223, EC 2.5.1.3). Catalysed by thiamine-phosphate pyrophosphorylase: thiE.
Menaquinone => Menaquinol. Menaquinone + H+ + NADH <=> Menaquinol + NAD+ (R02964, EC 1.6.5.2). Catalysed by NAD(P)H dehydrogenase (quinone): test1122_10010.
NAD+ => NADP+. ATP + NAD+ <=> ADP + NADP+ (R00104, EC 2.7.1.23). Catalysed by NAD+ kinase: test1122_02010.
Tetrahydrofolate <=> THF-L-glutamate. ATP + Tetrahydrofolate + L-Glutamate <=> ADP + Orthophosphate + THF-L-glutamate (R00942, EC 6.3.2.17). Catalysed by dihydrofolate synthase / folylpolyglutamate synthase: test1122_06555.
4-Amino-5-hydroxymethyl-2-methylpyrimidine => 4-Amino-2-methyl-5-(phosphooxymethyl)pyrimidine. ATP + 4-Amino-5-hydroxymethyl-2-methylpyrimidine <=> ADP + 4-Amino-2-methyl-5-(phosphooxymethyl)pyrimidine (R03471, EC 2.7.1.49). Catalysed by hydroxymethylpyrimidine/phosphomethylpyrimidine kinase: thiD.
Enzyme N6-(dihydrolipoyl)lysine <=> Enzyme N6-(lipoyl)lysine. Enzyme N6-(dihydrolipoyl)lysine + NAD+ <=> Enzyme N6-(lipoyl)lysine + NADH + H+ (R07618, EC 1.8.1.4). Catalysed by dihydrolipoyl dehydrogenase: lpdA (test1122_04030).
L-Methionine => S-Adenosyl-L-methionine. Orthophosphate + Diphosphate + S-Adenosyl-L-methionine <=> ATP + L-Methionine + H2O (R00177, EC 2.5.1.6). Catalysed by S-adenosylmethionine synthetase: metK (test1122_00545).
Nicotinamide => Nicotinate. Nicotinamide + H2O <=> Nicotinate + Ammonia (R01268, EC 3.5.1.19). Catalysed by nicotinamidase/pyrazinamidase: test1122_07925.
Nicotinate => Nicotinate D-ribonucleotide. Nicotinate D-ribonucleotide + Diphosphate + ADP + Orthophosphate <=> Nicotinate + 5-Phospho-alpha-D-ribose 1-diphosphate + ATP + H2O + H+ (R01724, EC 6.3.4.21). Catalysed by nicotinate phosphoribosyltransferase: test1122_07920.
Cob(I)alamin => Cobamide coenzyme. ATP + Cob(I)alamin <=> Triphosphate + Cobamide coenzyme (R01492, EC 2.5.1.17). Catalysed by cob(I)alamin adenosyltransferase: test1122_19405; cob(I)alamin adenosyltransferase: cobO.
3-(4-Hydroxyphenyl)pyruvate => Homogentisate. 3-(4-Hydroxyphenyl)pyruvate + Oxygen <=> Homogentisate + CO2 (R02521, EC 1.13.11.27). Catalysed by 4-hydroxyphenylpyruvate dioxygenase: hppD (test1122_07970).
L-Cysteine => [Enzyme]-S-sulfanylcysteine. [Enzyme]-cysteine + L-Cysteine <=> [Enzyme]-S-sulfanylcysteine + L-Alanine (R07460, EC 2.8.1.7). Catalysed by cysteine desulfurase: test1122_03835, test1122_19865.
THF-polyglutamate <=> THF-polyglutamate. ATP + THF-polyglutamate(n) + L-Glutamate <=> ADP + Orthophosphate + THF-polyglutamate(n+1) (R04241, EC 6.3.2.17). Catalysed by dihydrofolate synthase / folylpolyglutamate synthase: test1122_06555.

Other genes on the map:
folK (test1122_11120): 2-amino-4-hydroxy-6-hydroxymethyldihydropteridine diphosphokinase [K00950; EC 2.7.6.3]

Modules complete in this genome:
Riboflavin biosynthesis, plants and bacteria, GTP => riboflavin/FMN/FAD (M00125)
Adenine ribonucleotide biosynthesis, IMP => ADP,ATP (M00049)
Pyrimidine ribonucleotide biosynthesis, UMP => UDP/UTP,CDP/CTP (M00052)
NAD biosynthesis, aspartate => quinolinate => NAD (M00115)
Coenzyme A biosynthesis, pantothenate => CoA (M00120)
Cobalamin biosynthesis, cobyrinate a,c-diamide => cobalamin (M00122)
Biotin biosynthesis, pimeloyl-ACP/CoA => biotin (M00123)
Siroheme biosynthesis, glutamyl-tRNA => siroheme (M00846)
Lipoic acid biosynthesis, plants and bacteria, octanoyl-ACP => dihydrolipoyl-E2/H (M00881)
Heme biosynthesis, bacteria, glutamyl-tRNA => coproporphyrin III => heme (M00926)
Pyridoxal phosphate biosynthesis, R5P + glyceraldehyde-3P + glutamine => pyridoxal-P (M00916)
Menaquinone biosynthesis, futalosine pathway (M00930)
